Pathway: Streptomycin biosynthesis - Haemophilus influenzae 723
KEGG pathway hix00521
Organism: Haemophilus influenzae 723 (Prokaryotes > Bacteria > other Gammaproteobacteria > Haemophilus)
Genes are placed on KEGG's reference pathway by orthology. The organism may not use every step.
Class: Metabolism > Biosynthesis of other secondary metabolites

Reactions:
* dTDP-glucose => dTDP-4-oxo-6-deoxy-D-glucose. dTDP-glucose <=> dTDP-4-oxo-6-deoxy-D-glucose + H2O (R06513, EC 4.2.1.46). Catalysed by dTDP-glucose 4,6-dehydratase: rffG (NTHI723_00742).
* 1D-myo-Inositol 3-phosphate => myo-Inositol. 1D-myo-Inositol 3-phosphate + H2O <=> myo-Inositol + Orthophosphate (R01187, EC 3.1.3.25). Catalysed by myo-inositol-1(or 4)-monophosphatase: suhB (NTHI723_00676).
